One subsystem of Model Exported from COBRA Toolbox (jensenlab/BacterAI), a genome-scale metabolic model of an organism or community that the file does not name: 4 reactions and 2 genes.
The model file names no subsystems; reactions are grouped by the subsystem or pathway that their identifiers have in BiGG, VMH, KEGG or MetaCyc, so a group may be only a fragment of its pathway.

1. 1,4-alpha-D-Glucan:orthophosphate alpha-D-glucosyltransferase, EC 2.4.1.1
   Phosphate + Amylose(n=5) -> Glucose-1-phosphate + Amylose(n=4)  (cytosol)
   Genes: SGO_0106 or SGO_1550

2. 1,4-alpha-D-Glucan:orthophosphate alpha-D-glucosyltransferase, EC 2.4.1.1
   Phosphate + Amylose(n=4) -> Glucose-1-phosphate + Amylose(n=3)  (cytosol)
   Genes: SGO_0106 or SGO_1550

3. 1,4-alpha-D-Glucan:orthophosphate alpha-D-glucosyltransferase, EC 2.4.1.1
   Phosphate + Amylose(n=3) -> Glucose-1-phosphate + Amylose(n=2)  (cytosol)
   Genes: SGO_0106 or SGO_1550

4. 1,4-alpha-D-Glucan:orthophosphate alpha-D-glucosyltransferase, EC 2.4.1.1
   Phosphate + Amylose(n=2) -> D-Glucose + Glucose-1-phosphate  (cytosol)
   Genes: SGO_0106 or SGO_1550

Genes: SGO_0106, SGO_1550

Subsystem: starch degradation III